S93_minglc_871_04-11-2021 (andreas-wagner-uzh/community-assembly-2022): One carbon pool by folate
Organism: an organism or community that the file does not name
5 reactions.
The model file names no subsystems; reactions are grouped by the subsystem or pathway that their identifiers have in BiGG, VMH, KEGG or MetaCyc, so a group may be only a fragment of its pathway.

1. rxn03005
   H2O + methf + gar → H+ + Tetrahydrofolate + fgam  (cytosol)

2. Trimethylsulfonium:tetrahydrofolate N-methyltransferase
   Tetrahydrofolate + Trimethylsulfonium ⇌ H+ + 5mthf + dms  (cytosol)

3. Dihydrofolate:NAD+ oxidoreductase
   NAD + dhf ⇌ NADH + H+ + Folate  (cytosol)

4. 5,6,7,8-Tetrahydrofolate:NAD+ oxidoreductase
   2 NADH + 2 H+ + Folate → 2 NAD + Tetrahydrofolate  (cytosol)

5. 5-methyltetrahydrofolate:NADP+ oxidoreductase
   NADPH + H+ + 5-10-Methylenetetrahydrofolate → NADP + 5mthf  (cytosol)